# Pentose phosphate pathway - Acetobacter pasteurianus IFO 3283-01-42C
KEGG pathway apw00030
Organism: Acetobacter pasteurianus IFO 3283-01-42C (Prokaryotes > Bacteria > Alphaproteobacteria > Acetobacter)
Derived from the reference map by orthology, which does not show that the pathway is active here.
Class: Metabolism > Carbohydrate metabolism

Pentose phosphate pathway (Pentose phosphate cycle) (module M00004, complete in this genome):
Step 1: beta-D-Glucose 6-phosphate => D-Glucono-1,5-lactone 6-phosphate. beta-D-Glucose 6-phosphate + NADP+ <=> D-Glucono-1,5-lactone 6-phosphate + NADPH + H+ (R02736, EC 1.1.1.363, 1.1.1.49). Catalysed by glucose-6-phosphate 1-dehydrogenase: APA42C_18870. Alternatively: beta-D-Glucose 6-phosphate + NAD+ <=> D-Glucono-1,5-lactone 6-phosphate + NADH + H+ (R10907, EC 1.1.1.363). Catalysed by glucose-6-phosphate 1-dehydrogenase: APA42C_18870.
Step 2: D-Glucono-1,5-lactone 6-phosphate => 6-Phospho-D-gluconate. D-Glucono-1,5-lactone 6-phosphate + H2O <=> 6-Phospho-D-gluconate (R02035, EC 3.1.1.31). Catalysed by 6-phosphogluconolactonase: APA42C_23150; 6-phosphogluconolactonase: APA42C_11250.
Step 3: 6-Phospho-D-gluconate => D-Ribulose 5-phosphate. 6-Phospho-D-gluconate + NADP+ <=> D-Ribulose 5-phosphate + CO2 + NADPH + H+ (R01528, EC 1.1.1.44). Catalysed by 6-phosphogluconate dehydrogenase: APA42C_23130. Alternatively: 6-Phospho-D-gluconate + NAD+ <=> D-Ribulose 5-phosphate + CO2 + NADH + H+ (R10221, EC 1.1.1.343). Catalysed by 6-phosphogluconate dehydrogenase: APA42C_23130.
Step 4: D-Ribulose 5-phosphate <=> D-Xylulose 5-phosphate (R01529, EC 5.1.3.1). Catalysed by ribulose-phosphate 3-epimerase: APA42C_08750.
Step 5: From the product of step 3: D-Ribulose 5-phosphate <=> D-Ribose 5-phosphate. D-Ribose 5-phosphate <=> D-Ribulose 5-phosphate (R01056, EC 5.3.1.6). Catalysed by ribose 5-phosphate isomerase A: APA42C_23160.
Step 6: D-Ribose 5-phosphate + D-Xylulose 5-phosphate <=> Sedoheptulose 7-phosphate + D-Glyceraldehyde 3-phosphate. Sedoheptulose 7-phosphate + D-Glyceraldehyde 3-phosphate <=> D-Ribose 5-phosphate + D-Xylulose 5-phosphate (R01641, EC 2.2.1.1). Catalysed by transketolase: APA42C_00390, APA42C_23110.
Step 7: Sedoheptulose 7-phosphate + D-Glyceraldehyde 3-phosphate <=> D-Erythrose 4-phosphate + D-Fructose 6-phosphate (R08575, EC 2.2.1.2). Catalysed by transaldolase / glucose-6-phosphate isomerase: APA42C_23120.
Step 8: D-Erythrose 4-phosphate + D-Xylulose 5-phosphate <=> D-Fructose 6-phosphate + D-Glyceraldehyde 3-phosphate. D-Fructose 6-phosphate + D-Glyceraldehyde 3-phosphate <=> D-Erythrose 4-phosphate + D-Xylulose 5-phosphate (R01067, EC 2.2.1.1). Catalysed by transketolase: APA42C_00390, APA42C_23110.
Step 9: D-Fructose 6-phosphate <=> alpha-D-Glucose 6-phosphate. alpha-D-Glucose 6-phosphate <=> D-Fructose 6-phosphate (R13199, EC 5.3.1.9). Catalysed by transaldolase / glucose-6-phosphate isomerase: APA42C_23120.
Step 10: alpha-D-Glucose 6-phosphate <=> beta-D-Glucose 6-phosphate (R02739, EC 5.3.1.9). Catalysed by transaldolase / glucose-6-phosphate isomerase: APA42C_23120.

Further reactions:
* D-Fructose 1,6-bisphosphate <=> D-Glyceraldehyde 3-phosphate. D-Fructose 1,6-bisphosphate <=> Glycerone phosphate + D-Glyceraldehyde 3-phosphate (R01068, EC 4.1.2.13). Catalysed by fructose-bisphosphate aldolase, class I: APA42C_02600.
* D-Ribose 5-phosphate <=> 5-Phospho-alpha-D-ribose 1-diphosphate. ATP + D-Ribose 5-phosphate <=> AMP + 5-Phospho-alpha-D-ribose 1-diphosphate (R01049, EC 2.7.6.1). Catalysed by ribose-phosphate pyrophosphokinase: APA42C_04120.
* D-Fructose 1,6-bisphosphate => D-Fructose 6-phosphate. D-Fructose 1,6-bisphosphate + H2O <=> D-Fructose 6-phosphate + Orthophosphate (R00762, EC 3.1.3.11). Catalysed by fructose-1,6-bisphosphatase II / sedoheptulose-1,7-bisphosphatase: APA42C_21350.
* alpha-D-Glucose 6-phosphate <=> beta-D-Fructose 6-phosphate (R02740, EC 5.3.1.9). Catalysed by transaldolase / glucose-6-phosphate isomerase: APA42C_23120.
* D-Gluconic acid => 6-Phospho-D-gluconate. ATP + D-Gluconic acid <=> ADP + 6-Phospho-D-gluconate (R01737, EC 2.7.1.12). Catalysed by gluconokinase: APA42C_23170.
* D-Glycerate => 2-Phospho-D-glycerate. D-Glycerate + ATP <=> 2-Phospho-D-glycerate + ADP (R08572, EC 2.7.1.165). Catalysed by glycerate 2-kinase: APA42C_00840, APA42C_05700.
* D-Glucono-1,5-lactone => D-Gluconic acid. D-Glucono-1,5-lactone + H2O <=> D-Gluconic acid (R01519, EC 3.1.1.17). Catalysed by gluconolactonase: APA42C_06170.
* alpha-D-Ribose 1-phosphate <=> D-Ribose 5-phosphate (R01057, EC 5.4.2.2). Catalysed by phosphoglucomutase: APA42C_15810.
* D-Glucose => D-Glucono-1,5-lactone. D-Glucose + Ubiquinone <=> D-Glucono-1,5-lactone + Ubiquinol (R06620, EC 1.1.5.2). Catalysed by quinoprotein glucose dehydrogenase: APA42C_06330, APA42C_14620.

Modules complete in this genome:
* Pentose phosphate pathway (Pentose phosphate cycle) (M00004)
* PRPP biosynthesis, ribose-5P => PRPP (M00005)
* Pentose phosphate pathway, oxidative phase, glucose-6P => ribulose-5P (M00006)
* Pentose phosphate pathway, non-oxidative phase, fructose-6P => ribose-5P (M00007)
